One subsystem of AGORA2 Escherichia coli KTE70, a genome-scale metabolic model of Escherichia coli KTE70, version 2.01: 8 reactions and 8 genes.

1. CMP-N-acetylneuraminate:alpha-N-acetylneuraminyl-2,3-beta-D-galactoside alpha-2,8-N-acetylneuraminyltransferase
   CMP-N-acetyl-beta-neuraminate(2-) + alpha-N-acetylneuraminosyl-(2->3)-beta-D-galactosyl-(1->4)-beta-D-glucosylceramide(1-) <=> CMP + GD3 + H+  (cytosol)
   Genes: A1UC_RS22680

2. CMP-N-acetylneuraminate:alpha-N-acetylneuraminyl-2,3-beta-D-galactoside alpha-2,8-N-acetylneuraminyltransferase
   alpha-N-Acetylneuraminyl-2,3-beta-D-galactosyl-R + CMP-N-acetyl-beta-neuraminate(2-) <=> alpha-N-Acetylneuraminyl-2,8-alpha-N-acetylneuraminyl-2,3-beta-D- galactosyl-R + CMP + H+  (cytosol)
   Genes: A1UC_RS22680

3. Acylneuraminyl hydrolase
   N-acetylneuraminate + GT1b <=> GQ1 + H2O  (cytosol)
   Genes: WP_000871499.1

4. Acylneuraminyl hydrolase
   N-acetylneuraminate + D-galactosyl-N-acylsphingosine + H+ <=> N-Acetylneuraminyl-Galactosylceramide + H2O  (cytosol)
   Genes: WP_000871499.1

5. beta-L-galactose-1-phosphate phosphohydrolase
   D-galactopyranose 1-phosphate + H2O <=> L-Galactose + phosphate  (cytosol)
   Genes: WP_001298457.1

6. Dolichyl-beta-D-mannosyl-phosphate dolichylphosphohydrolase
   Dolichyl phosphate D-mannose, human liver homolog + 10 H2O <=> dolichyl phosphate(2-) + 10 H+ + 10 D-Mannose  (cytosol)
   Genes: WP_001329855.1

7. D-Galactosyl-N-acetyl-D-galactosaminyl-(N-acetylneuraminyl)-D- galactosyl-D-glucosylceramide galactohydrolase
   ganglioside GM1 + H2O <=> N-Acetyl-D-galactosaminyl-1,4-beta-N-acetylneuraminyl-2,3-alpha-D- galactosyl-1,4-beta-D-glucosylceramide + D-Galactose  (cytosol)
   Genes: A1UC_RS23045 or WP_016235505.1

8. UDP-alpha-D-galactose:D-galactosyl-(1->4)-beta-D-glucosyl-R 3-beta-galactosyltransferase
   D-Galactosyl-1,4-beta-D-glucosyl-R + UDP-D-galactose(2-) <=> D-Galactosyl-1,3-beta-D-galactosyl-1,4-beta-D-glucosyl-R + H+ + UDP  (cytosol)
   Genes: WP_000139684.1 or A1UC_RS23825

Subsystem: N-glycan degradation